Butanoate metabolism in Homo sapiens
Subsystem of ecModel_batch (SysBioChalmers/EnzymeConstrained_humanModels), a genome-scale metabolic model of Homo sapiens. It holds 28 reactions and 16 genes.

1. (No1) (HMR_1436No1)
   acetoacetate [cytosol] + ATP [cytosol] + CoA [cytosol] + 6.3371e-05 prot_Q86V21 [extracellular] -> acetoacetyl-CoA [cytosol] + AMP [cytosol] + PPi [cytosol]
   Genes: AACS

2. (No1) (HMR_1434No1)
   acetoacetyl-CoA [cytosol] + CoA [cytosol] + 9.4162e-06 prot_Q9BWD1 [extracellular] -> 2 acetyl-CoA [cytosol]
   Genes: ACAT2

3. (reversible) (No1) (HMR_1434_REVNo1)
   2 acetyl-CoA [cytosol] + 3.0864e-07 prot_Q9BWD1 [extracellular] -> acetoacetyl-CoA [cytosol] + CoA [cytosol]
   Genes: ACAT2

4. (arm) (arm_HMR_3163)
   butyryl-CoA + FAD -> pmet_HMR_3163  (mitochondria)
   Genes: ACAD10 or ACADM or ACADS or ACAD8 or ACAD9 or ACADSB or ACAD11

5. (No1) (HMR_3163No1)
   2.8637e-08 prot_Q6JQN1 [extracellular] + pmet_HMR_3163 [mitochondria] -> crotonyl-CoA [mitochondria] + FADH2 [mitochondria]
   Genes: ACAD10

6. (reversible) (HMR_7709_REV), EC 4.2.1.55
   crotonyl-CoA + H2O -> (R)-3-hydroxybutanoyl-CoA  (mitochondria)
   Genes: ECHDC2

7. HMR_7709, EC 4.2.1.55
   (R)-3-hydroxybutanoyl-CoA -> crotonyl-CoA + H2O  (mitochondria)
   Genes: ECHDC2

8. (No2) (HMR_3163No2)
   1.4468e-05 prot_P11310 [extracellular] + pmet_HMR_3163 [mitochondria] -> crotonyl-CoA [mitochondria] + FADH2 [mitochondria]
   Genes: ACADM

9. (No3) (HMR_3163No3)
   1.3355e-05 prot_P16219 [extracellular] + pmet_HMR_3163 [mitochondria] -> crotonyl-CoA [mitochondria] + FADH2 [mitochondria]
   Genes: ACADS

10. (No4) (HMR_3163No4)
   2.8637e-08 prot_Q9UKU7 [extracellular] + pmet_HMR_3163 [mitochondria] -> crotonyl-CoA [mitochondria] + FADH2 [mitochondria]
   Genes: ACAD8

11. (No5) (HMR_3163No5)
   2.8637e-08 prot_Q9H845 [extracellular] + pmet_HMR_3163 [mitochondria] -> crotonyl-CoA [mitochondria] + FADH2 [mitochondria]
   Genes: ACAD9

12. (No6) (HMR_3163No6)
   1.3355e-05 prot_P45954 [extracellular] + pmet_HMR_3163 [mitochondria] -> crotonyl-CoA [mitochondria] + FADH2 [mitochondria]
   Genes: ACADSB

13. (No7) (HMR_3163No7)
   2.8637e-08 prot_Q709F0 [extracellular] + pmet_HMR_3163 [mitochondria] -> crotonyl-CoA [mitochondria] + FADH2 [mitochondria]
   Genes: ACAD11

14. (No1) (HMR_4604No1)
   acetoacetyl-CoA [peroxisome] + acetyl-CoA [peroxisome] + H2O [peroxisome] + 0.0066613 prot_Q01581 [extracellular] -> CoA [peroxisome] + H+ [peroxisome] + HMG-CoA [peroxisome]
   Genes: HMGCS1

15. (arm) (arm_HMR_4461)
   (R)-3-hydroxybutanoate + NAD+ -> pmet_HMR_4461  (mitochondria)
   Genes: BDH1 or BDH2

16. (No1) (HMR_4461No1)
   pmet_HMR_4461 [mitochondria] + 2.01e-07 prot_Q02338 [extracellular] -> acetoacetate [mitochondria] + H+ [mitochondria] + NADH [mitochondria]
   Genes: BDH1

17. (reversible) (arm) (arm_HMR_4461_REV)
   acetoacetate + H+ + NADH -> pmet_HMR_4461_REV  (mitochondria)
   Genes: BDH1 or BDH2

18. (reversible) (No1) (HMR_4461_REVNo1)
   3.7538e-07 prot_Q02338 [extracellular] + pmet_HMR_4461_REV [mitochondria] -> (R)-3-hydroxybutanoate [mitochondria] + NAD+ [mitochondria]
   Genes: BDH1

19. (reversible) (No2) (HMR_4461_REVNo2)
   3.7538e-07 prot_Q9BUT1 [extracellular] + pmet_HMR_4461_REV [mitochondria] -> (R)-3-hydroxybutanoate [mitochondria] + NAD+ [mitochondria]
   Genes: BDH2

20. (No2) (HMR_4461No2)
   2.01e-07 prot_Q9BUT1 [extracellular] + pmet_HMR_4461 [mitochondria] -> acetoacetate [mitochondria] + H+ [mitochondria] + NADH [mitochondria]
   Genes: BDH2

21. (arm) (arm_HMR_5351)
   2-hydroxybutyrate + NAD+ -> pmet_HMR_5351  (cytosol)
   Genes: LDHB or UEVLD or LDHC

22. (No1) (HMR_5351No1)
   4.6296e-06 prot_P07195 [extracellular] + pmet_HMR_5351 [cytosol] -> 2-oxobutyrate [cytosol] + H+ [cytosol] + NADH [cytosol]
   Genes: LDHB

23. (reversible) (arm) (arm_HMR_5351_REV)
   2-oxobutyrate + H+ + NADH -> pmet_HMR_5351_REV  (cytosol)
   Genes: LDHB or UEVLD or LDHC

24. (reversible) (No1) (HMR_5351_REVNo1)
   1.0415e-06 prot_P07195 [extracellular] + pmet_HMR_5351_REV [cytosol] -> 2-hydroxybutyrate [cytosol] + NAD+ [cytosol]
   Genes: LDHB

25. (reversible) (No2) (HMR_5351_REVNo2)
   1.0415e-06 prot_Q8IX04 [extracellular] + pmet_HMR_5351_REV [cytosol] -> 2-hydroxybutyrate [cytosol] + NAD+ [cytosol]
   Genes: UEVLD

26. (reversible) (No3) (HMR_5351_REVNo3)
   1.0415e-06 prot_P07864 [extracellular] + pmet_HMR_5351_REV [cytosol] -> 2-hydroxybutyrate [cytosol] + NAD+ [cytosol]
   Genes: LDHC

27. (No2) (HMR_5351No2)
   4.6296e-06 prot_Q8IX04 [extracellular] + pmet_HMR_5351 [cytosol] -> 2-oxobutyrate [cytosol] + H+ [cytosol] + NADH [cytosol]
   Genes: UEVLD

28. (No3) (HMR_5351No3)
   4.6296e-06 prot_P07864 [extracellular] + pmet_HMR_5351 [cytosol] -> 2-oxobutyrate [cytosol] + H+ [cytosol] + NADH [cytosol]
   Genes: LDHC

Genes: ECHDC2, ACAT2, AACS, ACAD10, ACADM, ACADS, ACAD8, ACAD9, ACADSB, ACAD11, BDH1, BDH2, HMGCS1, LDHB, UEVLD, LDHC